Glycerophospholipid metabolism in Bacteroides neonati MS4
Subsystem of EMBL GEMs Bacteroides neonati MS4, a genome-scale metabolic model of Bacteroides neonati MS4. It holds 93 reactions and 11 genes.
The model file names no subsystems; reactions are grouped by the subsystem or pathway that their identifiers have in BiGG, VMH, KEGG or MetaCyc, so a group may be only a fragment of its pathway.

1. 2-acyl-glycerophospho-ethanolamine acyltransferase (n-C16:0) (2AGPEAT160), EC 2.3.1.40
   2-Acyl-sn-glycero-3-phosphoethanolamine (n-C16:0) + ATP + Hexadecanoate (n-C16:0) -> AMP + Phosphatidylethanolamine (dihexadecanoyl, n-C16:0) + Diphosphate  (cytosol)
   Genes: WP_042370352.1

2. 2-acyl-glycerophospho-glycerol acyltransferase (n-C16:0) (2AGPGAT160)
   2-Acyl-sn-glycero-3-phosphoglycerol (n-C16:0) + ATP + Hexadecanoate (n-C16:0) -> AMP + Phosphatidylglycerol (dihexadecanoyl, n-C16:0) + Diphosphate  (cytosol)
   Genes: WP_042370352.1

3. Acyl-(acyl carrier protein):phosphate acyltransferase (C12:0) (ACPPAT120)
   Dodecanoyl-ACP (n-C12:0ACP) + H+ + Phosphate -> Acyl carrier protein + Dodecanoly-phosphate (n-C12:0)  (cytosol)

4. Acyl-phosphate:glycerol-3-phosphate acyltransferase (C12:0) (APG3PAT120)
   Dodecanoly-phosphate (n-C12:0) + Glycerol 3-phosphate -> 1-dodecanoyl-sn-glycerol 3-phosphate + H+ + Phosphate  (cytosol)
   Genes: WP_042367596.1

5. 1-tetradecanoyl-sn-glycerol 3-phosphate O-acyltransferase (n-C12:0) (AGPAT120), EC 2.3.1.51
   1-dodecanoyl-sn-glycerol 3-phosphate + Dodecanoyl-ACP (n-C12:0ACP) -> Acyl carrier protein + 1,2-didodecanoyl-sn-glycerol 3-phosphate  (cytosol)
   Genes: WP_042368023.1

6. CDP-diacylglycerol synthetase (n-C12:0) (DASYN120), EC 2.7.7.41
   CTP + H+ + 1,2-didodecanoyl-sn-glycerol 3-phosphate -> CDP-1,2-didodecanoylglycerol + Diphosphate  (cytosol)
   Genes: WP_042368735.1 or WP_042370974.1

7. Phosphatidylserine syntase (n-C12:0) (PSSA120), EC 2.7.8.8
   CDP-1,2-didodecanoylglycerol + L-Serine -> CMP + H+ + Phosphatidylserine (didodecanoyl, n-C12:0)  (cytosol)
   Genes: WP_042368851.1

8. Phosphatidylserine decarboxylase (n-C12:0) (PSD120), EC 4.1.1.65
   H+ + Phosphatidylserine (didodecanoyl, n-C12:0) -> CO2 + Phosphatidylethanolamine (didodecanoyl, n-C12:0)  (cytosol)
   Genes: WP_042368850.1

9. Acyl-(acyl carrier protein):phosphate acyltransferase (C14:0) (ACPPAT140)
   H+ + Myristoyl-ACP (n-C14:0ACP) + Phosphate -> Acyl carrier protein + Tetradecanoyl-phosphate (n-C14:0)  (cytosol)

10. Acyl-phosphate:glycerol-3-phosphate acyltransferase (C14:0) (APG3PAT140)
   Glycerol 3-phosphate + Tetradecanoyl-phosphate (n-C14:0) -> 1-tetradecanoyl-sn-glycerol 3-phosphate + H+ + Phosphate  (cytosol)
   Genes: WP_042367596.1

11. 1-tetradecanoyl-sn-glycerol 3-phosphate O-acyltransferase (n-C14:0) (AGPAT140), EC 2.3.1.51
   1-tetradecanoyl-sn-glycerol 3-phosphate + Myristoyl-ACP (n-C14:0ACP) -> Acyl carrier protein + 1,2-ditetradecanoyl-sn-glycerol 3-phosphate  (cytosol)
   Genes: WP_042368023.1

12. CDP-diacylglycerol synthetase (n-C14:0) (DASYN140), EC 2.7.7.41
   CTP + H+ + 1,2-ditetradecanoyl-sn-glycerol 3-phosphate -> CDP-1,2-ditetradecanoylglycerol + Diphosphate  (cytosol)
   Genes: WP_042368735.1 or WP_042370974.1

13. Phosphatidylserine syntase (n-C14:0) (PSSA140)
   CDP-1,2-ditetradecanoylglycerol + L-Serine -> CMP + H+ + Phosphatidylserine (ditetradecanoyl, n-C14:0)  (cytosol)
   Genes: WP_042368851.1

14. Phosphatidylserine decarboxylase (n-C14:0) (PSD140)
   H+ + Phosphatidylserine (ditetradecanoyl, n-C14:0) -> CO2 + Phosphatidylethanolamine (ditetradecanoyl, n-C14:0)  (cytosol)
   Genes: WP_042368850.1

15. Acyl-(acyl carrier protein):phosphate acyltransferase (C14:1) (ACPPAT141)
   H+ + Phosphate + Cis-tetradec-7-enoyl-[acyl-carrier protein] (n-C14:1) -> Acyl carrier protein + Tetradecanoyl-phosphate (n-C14:1)  (cytosol)

16. Acyl-phosphate:glycerol-3-phosphate acyltransferase (C14:1) (APG3PAT141)
   Glycerol 3-phosphate + Tetradecanoyl-phosphate (n-C14:1) -> 1-tetradec-7-enoyl-sn-glycerol 3-phosphate + H+ + Phosphate  (cytosol)
   Genes: WP_042367596.1

17. 1-tetradec-7-enoyl-sn-glycerol 3-phosphate O-acyltransferase (n-C14:1) (AGPAT141), EC 2.3.1.51
   1-tetradec-7-enoyl-sn-glycerol 3-phosphate + Cis-tetradec-7-enoyl-[acyl-carrier protein] (n-C14:1) -> Acyl carrier protein + 1,2-ditetradec-7-enoyl-sn-glycerol 3-phosphate  (cytosol)
   Genes: WP_042368023.1

18. CDP-diacylglycerol synthetase (n-C14:1) (DASYN141), EC 2.7.7.41
   CTP + H+ + 1,2-ditetradec-7-enoyl-sn-glycerol 3-phosphate -> CDP-1,2-ditetradec-7-enoylglycerol + Diphosphate  (cytosol)
   Genes: WP_042368735.1

19. Phosphatidylserine syntase (n-C14:1) (PSSA141)
   CDP-1,2-ditetradec-7-enoylglycerol + L-Serine -> CMP + H+ + Phosphatidylserine (ditetradec-7-enoyl, n-C14:1)  (cytosol)
   Genes: WP_042368851.1

20. Phosphatidylserine decarboxylase (n-C14:1) (PSD141)
   H+ + Phosphatidylserine (ditetradec-7-enoyl, n-C14:1) -> CO2 + Phosphatidylethanolamine (ditetradec-7-enoyl, n-C14:1)  (cytosol)
   Genes: WP_042368850.1

21. Acyl-(acyl carrier protein):phosphate acyltransferase (C16:0) (ACPPAT160)
   H+ + Palmitoyl-ACP (n-C16:0ACP) + Phosphate -> Acyl carrier protein + Hexadecanoyl-phosphate (n-C16:0)  (cytosol)

22. Acyl-phosphate:glycerol-3-phosphate acyltransferase (C16:0) (APG3PAT160)
   Glycerol 3-phosphate + Hexadecanoyl-phosphate (n-C16:0) -> 1-hexadecanoyl-sn-glycerol 3-phosphate + H+ + Phosphate  (cytosol)
   Genes: WP_042367596.1

23. 1-hexadecanoyl-sn-glycerol 3-phosphate O-acyltransferase (n-C16:0) (AGPAT160), EC 2.3.1.51
   1-hexadecanoyl-sn-glycerol 3-phosphate + Palmitoyl-ACP (n-C16:0ACP) -> Acyl carrier protein + 1,2-dihexadecanoyl-sn-glycerol 3-phosphate  (cytosol)
   Genes: WP_042368023.1

24. CDP-diacylglycerol synthetase (n-C16:0) (DASYN160), EC 2.7.7.41
   CTP + H+ + 1,2-dihexadecanoyl-sn-glycerol 3-phosphate -> CDP-1,2-dihexadecanoylglycerol + Diphosphate  (cytosol)
   Genes: WP_042368735.1 or WP_042370974.1

25. Phosphatidylserine syntase (n-C16:0) (PSSA160), EC 2.7.8.8
   CDP-1,2-dihexadecanoylglycerol + L-Serine -> CMP + H+ + Phosphatidylserine (dihexadecanoyl, n-C16:0)  (cytosol)
   Genes: WP_042368851.1

26. Phosphatidylserine decarboxylase (n-C16:0) (PSD160), EC 4.1.1.65
   H+ + Phosphatidylserine (dihexadecanoyl, n-C16:0) -> CO2 + Phosphatidylethanolamine (dihexadecanoyl, n-C16:0)  (cytosol)
   Genes: WP_042368850.1

27. Acyl-(acyl carrier protein):phosphate acyltransferase (C16:1) (ACPPAT161)
   H+ + Cis-hexadec-9-enoyl-[acyl-carrier protein] (n-C16:1) + Phosphate -> Acyl carrier protein + Hexadecanoyl-phosphate (n-C16:1)  (cytosol)

28. Acyl-phosphate:glycerol-3-phosphate acyltransferase (C16:1) (APG3PAT161)
   Glycerol 3-phosphate + Hexadecanoyl-phosphate (n-C16:1) -> 1-hexadec-9-enoyl-sn-glycerol 3-phosphate + H+ + Phosphate  (cytosol)
   Genes: WP_042367596.1

29. 1-hexadec-7-enoyl-sn-glycerol 3-phosphate O-acyltransferase (n-C16:1) (AGPAT161), EC 2.3.1.51
   1-hexadec-9-enoyl-sn-glycerol 3-phosphate + Cis-hexadec-9-enoyl-[acyl-carrier protein] (n-C16:1) -> Acyl carrier protein + 1,2-dihexadec-9-enoyl-sn-glycerol 3-phosphate  (cytosol)
   Genes: WP_042368023.1

30. CDP-diacylglycerol synthetase (n-C16:1) (DASYN161), EC 2.7.7.41
   CTP + H+ + 1,2-dihexadec-9-enoyl-sn-glycerol 3-phosphate -> CDP-1,2-dihexadec-9-enoylglycerol + Diphosphate  (cytosol)
   Genes: WP_042368735.1 or WP_042370974.1

31. Phosphatidylglycerol synthase (n-C16:1) (PGSA161), EC 2.7.8.5
   CDP-1,2-dihexadec-9-enoylglycerol + Glycerol 3-phosphate -> CMP + H+ + Phosphatidylglycerophosphate (dihexadec-9-enoyl, n-C16:1)  (cytosol)

32. Phosphatidylserine syntase (n-C16:1) (PSSA161), EC 2.7.8.8
   CDP-1,2-dihexadec-9-enoylglycerol + L-Serine -> CMP + H+ + Phosphatidylserine (dihexadec-9-enoyl, n-C16:1)  (cytosol)
   Genes: WP_042368851.1

33. Phosphatidylserine decarboxylase (n-C16:1) (PSD161), EC 4.1.1.65
   H+ + Phosphatidylserine (dihexadec-9-enoyl, n-C16:1) -> CO2 + Phosphatidylethanolamine (dihexadec-9enoyl, n-C16:1)  (cytosol)
   Genes: WP_042368850.1

34. Acyl-(acyl carrier protein):phosphate acyltransferase (C18:0) (ACPPAT180)
   H+ + Octadecanoyl-ACP (n-C18:0ACP) + Phosphate -> Acyl carrier protein + Octadecanoyl-phosphate (n-C18:0)  (cytosol)

35. Acyl-phosphate:glycerol-3-phosphate acyltransferase (C18:0) (APG3PAT180)
   Glycerol 3-phosphate + Octadecanoyl-phosphate (n-C18:0) -> 1-octadecanoyl-sn-glycerol 3-phosphate + H+ + Phosphate  (cytosol)
   Genes: WP_042367596.1

36. 1-octadecanoyl-sn-glycerol 3-phosphate O-acyltransferase (n-C18:0) (AGPAT180), EC 2.3.1.51
   1-octadecanoyl-sn-glycerol 3-phosphate + Octadecanoyl-ACP (n-C18:0ACP) -> Acyl carrier protein + 1,2-dioctadecanoyl-sn-glycerol 3-phosphate  (cytosol)
   Genes: WP_042368023.1

37. CDP-diacylglycerol synthetase (n-C18:0) (DASYN180), EC 2.7.7.41
   CTP + H+ + 1,2-dioctadecanoyl-sn-glycerol 3-phosphate -> CDP-1,2-dioctadecanoylglycerol + Diphosphate  (cytosol)
   Genes: WP_042368735.1 or WP_042370974.1

38. Phosphatidylserine syntase (n-C18:0) (PSSA180), EC 2.7.8.8
   CDP-1,2-dioctadecanoylglycerol + L-Serine -> CMP + H+ + Phosphatidylserine (dioctadecanoyl, n-C18:0)  (cytosol)
   Genes: WP_042368851.1

39. Phosphatidylserine decarboxylase (n-C18:0) (PSD180), EC 4.1.1.65
   H+ + Phosphatidylserine (dioctadecanoyl, n-C18:0) -> CO2 + Phosphatidylethanolamine (dioctadecanoyl, n-C18:0)  (cytosol)
   Genes: WP_042368850.1

40. Acyl-(acyl carrier protein):phosphate acyltransferase (C18:1) (ACPPAT181)
   H+ + Cis-octadec-11-enoyl-[acyl-carrier protein] (n-C18:1) + Phosphate -> Acyl carrier protein + Octadecanoyl-phosphate (n-C18:1)  (cytosol)

41. Acyl-phosphate:glycerol-3-phosphate acyltransferase (C18:1) (APG3PAT181)
   Glycerol 3-phosphate + Octadecanoyl-phosphate (n-C18:1) -> 1-octadec-11-enoyl-sn-glycerol 3-phosphate + H+ + Phosphate  (cytosol)
   Genes: WP_042367596.1

42. 1-octadec-7-enoyl-sn-glycerol 3-phosphate O-acyltransferase (n-C18:1) (AGPAT181), EC 2.3.1.51
   1-octadec-11-enoyl-sn-glycerol 3-phosphate + Cis-octadec-11-enoyl-[acyl-carrier protein] (n-C18:1) -> Acyl carrier protein + 1,2-dioctadec-11-enoyl-sn-glycerol 3-phosphate  (cytosol)
   Genes: WP_042368023.1

43. CDP-diacylglycerol synthetase (n-C18:1) (DASYN181), EC 2.7.7.41
   CTP + H+ + 1,2-dioctadec-11-enoyl-sn-glycerol 3-phosphate -> CDP-1,2-dioctadec-11-enoylglycerol + Diphosphate  (cytosol)
   Genes: WP_042368735.1 or WP_042370974.1

44. Phosphatidylglycerol synthase (n-C18:1) (PGSA181), EC 2.7.8.5
   CDP-1,2-dioctadec-11-enoylglycerol + Glycerol 3-phosphate -> CMP + H+ + Phosphatidylglycerophosphate (dioctadec-11-enoyl, n-C18:1)  (cytosol)

45. Phosphatidylserine syntase (n-C18:1) (PSSA181), EC 2.7.8.8
   CDP-1,2-dioctadec-11-enoylglycerol + L-Serine -> CMP + H+ + Phosphatidylserine (dioctadec-11-enoyl, n-C18:1)  (cytosol)
   Genes: WP_042368851.1

46. Phosphatidylserine decarboxylase (n-C18:1) (PSD181), EC 4.1.1.65
   H+ + Phosphatidylserine (dioctadec-11-enoyl, n-C18:1) -> CO2 + Phosphatidylethanolamine (dioctadec-11-enoyl, n-C18:1)  (cytosol)
   Genes: WP_042368850.1

47. Acylphosphatase (C18:1) (APH181)
   H2O + Octadecanoyl-phosphate (n-C18:1) -> 2 H+ + Octadecenoate (n-C18:1) + Phosphate  (cytosol)

48. 2-acyl-glycerophospho-glycerol acyltransferase (n-C18:1) (2AGPGAT181)
   2-Acyl-sn-glycero-3-phosphoglycerol (n-C18:1) + ATP + Octadecenoate (n-C18:1) -> AMP + Phosphatidylglycerol (dioctadec-11-enoyl, n-C18:1) + Diphosphate  (cytosol)
   Genes: WP_042370352.1

49. Diacylglycerol kinase (n-C12:0) (DAGK120)
   1,2-Diacyl-sn-glycerol (didodecanoyl, n-C12:0) + ATP -> ADP + H+ + 1,2-didodecanoyl-sn-glycerol 3-phosphate  (cytosol)
   Genes: WP_042370376.1

50. Diacylglycerol kinase (n-C14:0) (DAGK140)
   1,2-Diacyl-sn-glycerol (ditetradecanoyl, n-C14:0) + ATP -> ADP + H+ + 1,2-ditetradecanoyl-sn-glycerol 3-phosphate  (cytosol)
   Genes: WP_042370376.1

51. Diacylglycerol kinase (n-C16:0) (DAGK160), EC 2.7.1.107
   1,2-Diacyl-sn-glycerol (dihexadecanoyl, n-C16:0) + ATP -> ADP + H+ + 1,2-dihexadecanoyl-sn-glycerol 3-phosphate  (cytosol)
   Genes: WP_042370376.1

52. Diacylglycerol kinase (n-C16:1) (DAGK161)
   1,2-Diacyl-sn-glycerol (dihexadec-9-enoyl, n-C16:1) + ATP -> ADP + H+ + 1,2-dihexadec-9-enoyl-sn-glycerol 3-phosphate  (cytosol)
   Genes: WP_042370376.1

53. Diacylglycerol kinase (n-C18:1) (DAGK181)
   1,2-Diacyl-sn-glycerol (dioctadec-11-enoyl, n-C18:1) + ATP -> ADP + H+ + 1,2-dioctadec-11-enoyl-sn-glycerol 3-phosphate  (cytosol)
   Genes: WP_042370376.1

54. Lysophospholipase L2 (2-acylglycerophosphotidate, n-C18:0) (LPLIPAL2A180), EC 3.1.1.5
   2-octadecanoyl-sn-glycerol 3-phosphate + H2O -> Glycerol 3-phosphate + 2 H+ + Octadecanoate (n-C18:0)  (cytosol)

55. Glycerol-3-phosphate dehydrogenase (NAD) (G3PD1), EC 1.1.1.94
   Glycerol 3-phosphate + NAD+ <-> Dihydroxyacetone phosphate + H+ + NADH  (cytosol)
   Genes: WP_042371107.1

56. 2-acyl-glycerophospho-ethanolamine acyltransferase (n-C18:0) (2AGPEAT180), EC 2.3.1.40
   2-Acyl-sn-glycero-3-phosphoethanolamine (n-C18:0) + ATP + Octadecanoate (n-C18:0) -> AMP + Phosphatidylethanolamine (dioctadecanoyl, n-C18:0) + Diphosphate  (cytosol)
   Genes: WP_042370352.1

57. 2-acyl-glycerophospho-glycerol acyltransferase (n-C18:0) (2AGPGAT180)
   2-Acyl-sn-glycero-3-phosphoglycerol (n-C18:0) + ATP + Octadecanoate (n-C18:0) -> AMP + Phosphatidylglycerol (dioctadecanoyl, n-C18:0) + Diphosphate  (cytosol)
   Genes: WP_042370352.1

58. Lysophospholipase L2 (2-acylglycerophosphoethanolamine, n-C12:0) (LPLIPAL2E120)
   2-Acyl-sn-glycero-3-phosphoethanolamine (n-C12:0) + H2O -> Dodecanoate (n-C12:0) + Sn-Glycero-3-phosphoethanolamine + H+  (cytosol)

59. 2-acyl-glycerophospho-ethanolamine acyltransferase (n-C12:0) (2AGPEAT120)
   2-Acyl-sn-glycero-3-phosphoethanolamine (n-C12:0) + ATP + Dodecanoate (n-C12:0) -> AMP + Phosphatidylethanolamine (didodecanoyl, n-C12:0) + Diphosphate  (cytosol)
   Genes: WP_042370352.1

60. 2-acyl-glycerophospho-glycerol acyltransferase (n-C12:0) (2AGPGAT120)
   2-Acyl-sn-glycero-3-phosphoglycerol (n-C12:0) + ATP + Dodecanoate (n-C12:0) -> AMP + Phosphatidylglycerol (didodecanoyl, n-C12:0) + Diphosphate  (cytosol)
   Genes: WP_042370352.1

61. Glycerophosphodiester phosphodiesterase (Glycerophosphoethanolamine) (GPDDA2), EC 3.1.4.46
   Sn-Glycero-3-phosphoethanolamine + H2O -> Ethanolamine + Glycerol 3-phosphate + H+  (cytosol)
   Genes: WP_042368067.1 or WP_042370210.1

62. Lysophospholipase L2 (2-acylglycerophosphoethanolamine, n-C14:0) (LPLIPAL2E140)
   2-Acyl-sn-glycero-3-phosphoethanolamine (n-C14:0) + H2O -> Sn-Glycero-3-phosphoethanolamine + H+ + Tetradecanoate (n-C14:0)  (cytosol)

63. 2-acyl-glycerophospho-ethanolamine acyltransferase (n-C14:0) (2AGPEAT140)
   2-Acyl-sn-glycero-3-phosphoethanolamine (n-C14:0) + ATP + Tetradecanoate (n-C14:0) -> AMP + Phosphatidylethanolamine (ditetradecanoyl, n-C14:0) + Diphosphate  (cytosol)
   Genes: WP_042370352.1

64. 2-acyl-glycerophospho-glycerol acyltransferase (n-C14:0) (2AGPGAT140)
   2-Acyl-sn-glycero-3-phosphoglycerol (n-C14:0) + ATP + Tetradecanoate (n-C14:0) -> AMP + Phosphatidylglycerol (ditetradecanoyl, n-C14:0) + Diphosphate  (cytosol)
   Genes: WP_042370352.1

65. Lysophospholipase L2 (2-acylglycerophosphoethanolamine, n-C14:1) (LPLIPAL2E141)
   2-Acyl-sn-glycero-3-phosphoethanolamine (n-C14:1) + H2O -> Sn-Glycero-3-phosphoethanolamine + H+ + Tetradecenoate (n-C14:1)  (cytosol)

66. 2-acyl-glycerophospho-ethanolamine acyltransferase (n-C14:1) (2AGPEAT141)
   2-Acyl-sn-glycero-3-phosphoethanolamine (n-C14:1) + ATP + Tetradecenoate (n-C14:1) -> AMP + Phosphatidylethanolamine (ditetradec-7-enoyl, n-C14:1) + Diphosphate  (cytosol)
   Genes: WP_042370352.1

67. 2-acyl-glycerophospho-glycerol acyltransferase (n-C14:1) (2AGPGAT141)
   2-Acyl-sn-glycero-3-phosphoglycerol (n-C14:1) + ATP + Tetradecenoate (n-C14:1) -> AMP + Phosphatidylglycerol (ditetradec-7-enoyl, n-C14:1) + Diphosphate  (cytosol)
   Genes: WP_042370352.1

68. Lysophospholipase L2 (2-acylglycerophosphoethanolamine, n-C18:0) (LPLIPAL2E180), EC 3.1.1.5
   2-Acyl-sn-glycero-3-phosphoethanolamine (n-C18:0) + H2O -> Sn-Glycero-3-phosphoethanolamine + H+ + Octadecanoate (n-C18:0)  (cytosol)

69. Lysophospholipase L2 (2-acylglycerophosphoglycerol, n-C16:1) (LPLIPAL2G161)
   2-Acyl-sn-glycero-3-phosphoglycerol (n-C16:1) + H2O -> Glycerophosphoglycerol + H+ + Hexadecenoate (n-C16:1)  (cytosol)

70. Glycerophosphodiester phosphodiesterase (Glycerophosphoglycerol) (GPDDA4), EC 3.1.4.46
   Glycerophosphoglycerol + H2O -> Glycerol + Glycerol 3-phosphate + H+  (cytosol)
   Genes: WP_042368067.1 or WP_042370210.1

71. 2-acyl-glycerophospho-glycerol acyltransferase (n-C16:1) (2AGPGAT161)
   2-Acyl-sn-glycero-3-phosphoglycerol (n-C16:1) + ATP + Hexadecenoate (n-C16:1) -> AMP + Phosphatidylglycerol (dihexadec-9-enoyl, n-C16:1) + Diphosphate  (cytosol)
   Genes: WP_042370352.1

72. Lysophospholipase L2 (2-acylglycerophosphoglycerol, n-C18:1) (LPLIPAL2G181)
   2-Acyl-sn-glycero-3-phosphoglycerol (n-C18:1) + H2O -> Glycerophosphoglycerol + H+ + Octadecenoate (n-C18:1)  (cytosol)

73. Phosphatidate phosphatase (periplasmic, n-C12:0) (PAPA120pp)
   H2O + 1,2-didodecanoyl-sn-glycerol 3-phosphate -> 1,2-Diacyl-sn-glycerol (didodecanoyl, n-C12:0) + Phosphate  (periplasm)

74. Phosphatidate phosphatase (periplasmic, n-C14:0) (PAPA140pp)
   H2O + 1,2-ditetradecanoyl-sn-glycerol 3-phosphate -> 1,2-Diacyl-sn-glycerol (ditetradecanoyl, n-C14:0) + Phosphate  (periplasm)

75. Phosphatidate phosphatase (periplasmic, n-C16:0) (PAPA160pp), EC 3.1.3.4
   H2O + 1,2-dihexadecanoyl-sn-glycerol 3-phosphate -> 1,2-Diacyl-sn-glycerol (dihexadecanoyl, n-C16:0) + Phosphate  (periplasm)

76. Phosphatidate phosphatase (periplasmic, n-C16:1) (PAPA161pp)
   H2O + 1,2-dihexadec-9-enoyl-sn-glycerol 3-phosphate -> 1,2-Diacyl-sn-glycerol (dihexadec-9-enoyl, n-C16:1) + Phosphate  (periplasm)

77. Phosphatidate phosphatase (periplasmic, n-C18:1) (PAPA181pp)
   H2O + 1,2-dioctadec-11-enoyl-sn-glycerol 3-phosphate -> 1,2-Diacyl-sn-glycerol (dioctadec-11-enoyl, n-C18:1) + Phosphate  (periplasm)

78. Phosphatidylglycerol phosphate phosphatase (periplasm, n-C16:1) (PGPP161pp), EC 3.1.3.27
   H2O + Phosphatidylglycerophosphate (dihexadec-9-enoyl, n-C16:1) -> Phosphatidylglycerol (dihexadec-9-enoyl, n-C16:1) + Phosphate  (periplasm)

79. Phospholipase A1 (phosphatidylglycerol, n-C16:1) (periplasm) (PLIPA1G161pp)
   H2O + Phosphatidylglycerol (dihexadec-9-enoyl, n-C16:1) -> 2-Acyl-sn-glycero-3-phosphoglycerol (n-C16:1) + H+ + Hexadecenoate (n-C16:1)  (periplasm)

80. Phosphatidylglycerol phosphate phosphatase (periplasm, n-C18:1) (PGPP181pp), EC 3.1.3.27
   H2O + Phosphatidylglycerophosphate (dioctadec-11-enoyl, n-C18:1) -> Phosphatidylglycerol (dioctadec-11-enoyl, n-C18:1) + Phosphate  (periplasm)

81. Phospholipase A1 (phosphatidylglycerol, n-C18:1) (periplasm) (PLIPA1G181pp)
   H2O + Phosphatidylglycerol (dioctadec-11-enoyl, n-C18:1) -> 2-Acyl-sn-glycero-3-phosphoglycerol (n-C18:1) + H+ + Octadecenoate (n-C18:1)  (periplasm)

82. Phospholipase A1 (phosphatidate, n-C18:0) (periplasm) (PLIPA1A180pp), EC 3.1.1.32
   H2O + 1,2-dioctadecanoyl-sn-glycerol 3-phosphate -> 2-octadecanoyl-sn-glycerol 3-phosphate + Octadecanoate (n-C18:0)  (periplasm)

83. Phospholipase A1 (phosphatidylethanolamine, n-C12:0) (periplasm) (PLIPA1E120pp)
   H2O + Phosphatidylethanolamine (didodecanoyl, n-C12:0) -> 2-Acyl-sn-glycero-3-phosphoethanolamine (n-C12:0) + Dodecanoate (n-C12:0) + H+  (periplasm)

84. Phospholipase A1 (phosphatidylethanolamine, n-C14:0) (periplasm) (PLIPA1E140pp)
   H2O + Phosphatidylethanolamine (ditetradecanoyl, n-C14:0) -> 2-Acyl-sn-glycero-3-phosphoethanolamine (n-C14:0) + H+ + Tetradecanoate (n-C14:0)  (periplasm)

85. Phospholipase A1 (phosphatidylethanolamine, n-C14:1) (periplasm) (PLIPA1E141pp)
   H2O + Phosphatidylethanolamine (ditetradec-7-enoyl, n-C14:1) -> 2-Acyl-sn-glycero-3-phosphoethanolamine (n-C14:1) + H+ + Tetradecenoate (n-C14:1)  (periplasm)

86. Phospholipase A1 (phosphatidylethanolamine, n-C18:0) (periplasm) (PLIPA1E180pp), EC 3.1.1.32
   H2O + Phosphatidylethanolamine (dioctadecanoyl, n-C18:0) -> 2-Acyl-sn-glycero-3-phosphoethanolamine (n-C18:0) + H+ + Octadecanoate (n-C18:0)  (periplasm)

87. Phospholipase A1 (phosphatidylglycerol, n-C12:0) (periplasm) (PLIPA1G120pp)
   H2O + Phosphatidylglycerol (didodecanoyl, n-C12:0) -> 2-Acyl-sn-glycero-3-phosphoglycerol (n-C12:0) + Dodecanoate (n-C12:0) + H+  (periplasm)

88. Phospholipase A1 (phosphatidylglycerol, n-C14:0) (periplasm) (PLIPA1G140pp)
   H2O + Phosphatidylglycerol (ditetradecanoyl, n-C14:0) -> 2-Acyl-sn-glycero-3-phosphoglycerol (n-C14:0) + H+ + Tetradecanoate (n-C14:0)  (periplasm)

89. Phospholipase A1 (phosphatidylglycerol, n-C14:1) (periplasm) (PLIPA1G141pp)
   H2O + Phosphatidylglycerol (ditetradec-7-enoyl, n-C14:1) -> 2-Acyl-sn-glycero-3-phosphoglycerol (n-C14:1) + H+ + Tetradecenoate (n-C14:1)  (periplasm)

90. Phospholipase A1 (phosphatidylglycerol, n-C16:0) (periplasm) (PLIPA1G160pp)
   H2O + Phosphatidylglycerol (dihexadecanoyl, n-C16:0) -> 2-Acyl-sn-glycero-3-phosphoglycerol (n-C16:0) + H+ + Hexadecanoate (n-C16:0)  (periplasm)

91. Phospholipase A1 (phosphatidylglycerol, n-C18:0) (periplasm) (PLIPA1G180pp)
   H2O + Phosphatidylglycerol (dioctadecanoyl, n-C18:0) -> 2-Acyl-sn-glycero-3-phosphoglycerol (n-C18:0) + H+ + Octadecanoate (n-C18:0)  (periplasm)

92. Phospholipase A2 (phosphatidylethanolamine, n-C16:0) (periplasm) (PLIPA2E160pp)
   H2O + Phosphatidylethanolamine (dihexadecanoyl, n-C16:0) -> 1-Acyl-sn-glycero-3-phosphoethanolamine (n-C16:0) + H+ + Hexadecanoate (n-C16:0)  (periplasm)

93. Lysophospholipase L1 (2-acylglycerophosphoethanolamine, n-C16:0) (periplasm) (LPLIPAL1E160pp)
   1-Acyl-sn-glycero-3-phosphoethanolamine (n-C16:0) + H2O -> Sn-Glycero-3-phosphoethanolamine + H+ + Hexadecanoate (n-C16:0)  (periplasm)